Tyrosine, Tryptophan, and Phenylalanine Metabolism in an organism or community that the file does not name
Subsystem of Mergem of iABA974 (mergem v1.1.0) (AzizBenA/iABA974_SoF1_GEM), a genome-scale metabolic model of an organism or community that the file does not name. It holds 23 reactions and 28 genes.
The model file names no subsystems; reactions are grouped by the subsystem or pathway that their identifiers have in BiGG, VMH, KEGG or MetaCyc, so a group may be only a fragment of its pathway.

- H2O + 2 Phenylacetamide → Ammonium + Phenylacetic acid in the cytosol. Amidase (EC 3.5.1.11, 3.5.1.4), encoded by AAFOLC_08440 or AAFOLC_11030. Rhea 64820, 64823; KEGG R02540; MetaNetX MNXR95813, MNXR152979.
- D-Erythrose 4-phosphate + H2O + Phosphoenolpyruvate → 2-Dehydro-3-deoxy-D-arabino-heptonate 7-phosphate + Phosphate in the cytosol. 3-deoxy-D-arabino-heptulosonate 7-phosphate synthetase (EC 2.5.1.54), encoded by AAFOLC_09835. Rhea 14717, 14718; KEGG R01826; MetaNetX MNXR97218.
- 2-Dehydro-3-deoxy-D-arabino-heptonate 7-phosphate → 3-Dehydroquinate + Phosphate in the cytosol. 3-dehydroquinate synthase (EC 4.2.3.4), encoded by AAFOLC_06065. Rhea 21968, 21969; KEGG R03083; MetaNetX MNXR97447, MNXR153354.
- 3-Dehydroquinate → 3-Dehydroshikimate + H2O in the cytosol. 3-dehydroquinate dehydratase, irreversible (EC 4.2.1.10), encoded by AAFOLC_03500 or AAFOLC_08435. Rhea 21096, 21097; KEGG R03084; MetaNetX MNXR97449, MNXR153359.
- 3-Dehydroshikimate + H+ + NADPH ⇌ NADP+ + Shikimate in the cytosol. Shikimate dehydrogenase (EC 1.1.1.25, 1.1.1.282), encoded by AAFOLC_03300. Rhea 17737, 17738; KEGG R02413; MetaNetX MNXR104378.
- ATP + Shikimate → ADP + H+ + Shikimate 5-phosphate in the cytosol. Shikimate kinase (EC 2.7.1.71), encoded by AAFOLC_06060. Rhea 13121, 13122; KEGG R02412; MetaNetX MNXR104379.
- Phosphoenolpyruvate + Shikimate 5-phosphate ⇌ 5-O-(1-Carboxyvinyl)-3-phosphoshikimate + Phosphate in the cytosol. 3-phosphoshikimate 1-carboxyvinyltransferase (EC 2.5.1.19), encoded by AAFOLC_19250. Rhea 21256, 21257; KEGG R03460; MetaNetX MNXR103226.
- 5-O-(1-Carboxyvinyl)-3-phosphoshikimate → Chorismate + Phosphate in the cytosol. Chorismate synthase (EC 4.2.3.5), encoded by AAFOLC_17240. Rhea 21020, 21021; KEGG R01714; MetaNetX MNXR96709.
- Chorismate + L-Glutamine → Anthranilate + L-Glutamate + H+ + Pyruvate in the cytosol. Anthranilate synthase (EC 4.1.3.27), encoded by AAFOLC_14980 or (AAFOLC_14975 and AAFOLC_14980). Rhea 21732, 21733; KEGG R00986; MetaNetX MNXR95843.
- Anthranilate + 5-Phospho-alpha-D-ribose 1-diphosphate → Diphosphate + N-(5-Phospho-D-ribosyl)anthranilate in the cytosol. Anthranilate phosphoribosyltransferase (EC 2.4.2.18), encoded by AAFOLC_14985. Rhea 11768, 11769; KEGG R01073; MetaNetX MNXR95842, MNXR190678.
- N-(5-Phospho-D-ribosyl)anthranilate → 1-(2-Carboxyphenylamino)-1-deoxy-D-ribulose 5-phosphate in the cytosol. Phosphoribosylanthranilate isomerase (irreversible) (EC 5.3.1.24), encoded by AAFOLC_22500. Rhea 21540, 21541; KEGG R03509; MetaNetX MNXR103156.
- 1-(2-Carboxyphenylamino)-1-deoxy-D-ribulose 5-phosphate + H+ → C'-(3-Indolyl)-glycerol 3-phosphate + CO2 + H2O in the cytosol. Indole-3-glycerol-phosphate synthase (EC 4.1.1.48), encoded by AAFOLC_14990. Rhea 23476, 23477; KEGG R03508; MetaNetX MNXR100814, MNXR145290.
- C'-(3-Indolyl)-glycerol 3-phosphate + L-Serine → Glyceraldehyde 3-phosphate + H2O + L-Tryptophan in the cytosol. Tryptophan synthase (indoleglycerol phosphate) (EC 4.2.1.20), encoded by AAFOLC_22495. Rhea 10532, 10533; KEGG R02722; MetaNetX MNXR104343, MNXR146413.
- C'-(3-Indolyl)-glycerol 3-phosphate → Glyceraldehyde 3-phosphate + Indole in the cytosol. Tryptophan synthase (indoleglycerol phosphate) (EC 4.1.2.8, 4.2.1.20), encoded by AAFOLC_22485 and AAFOLC_22495. Rhea 14081, 14082; KEGG R02340; MetaNetX MNXR99889, MNXR151536.
- Indole + L-Serine → H2O + L-Tryptophan in the cytosol. Tryptophan synthase (indole) (EC 4.2.1.122, 4.2.1.20), encoded by AAFOLC_22495 or (AAFOLC_22485 and AAFOLC_22495). Rhea 26434, 26435; KEGG R00674; MetaNetX MNXR104946, MNXR146597.
- 2-Oxoglutarate + L-Phenylalanine ⇌ L-Glutamate + Phenylpyruvate in the cytosol. Phenylalanine transaminase (EC 2.6.1.1, 2.6.1.5, 2.6.1.57, 2.6.1.9), encoded by AAFOLC_03665 or AAFOLC_04000 or AAFOLC_05145 or AAFOLC_05700 or AAFOLC_09940 or AAFOLC_10975. Rhea 25152, 25153; KEGG R00694; MetaNetX MNXR126234, MNXR96100.
- 2-Oxoglutarate + L-Tyrosine ⇌ 3-(4-Hydroxyphenyl)pyruvate + L-Glutamate in the cytosol. Tyrosine transaminase (EC 2.6.1.1, 2.6.1.5, 2.6.1.57, 2.6.1.9), encoded by AAFOLC_03665 or AAFOLC_04000 or AAFOLC_05145 or AAFOLC_05700 or AAFOLC_09940 or AAFOLC_10975. Rhea 15093, 15094; KEGG R00734; MetaNetX MNXR105000.
- 3-(4-Hydroxyphenyl)pyruvate + L-Glutamate → 2-Oxoglutarate + L-Tyrosine in the cytosol. Tyrosine transaminase  irreversible (EC 2.6.1.1, 2.6.1.5, 2.6.1.57, 2.6.1.9), encoded by AAFOLC_09940. Rhea 15093, 15094; KEGG R00734; MetaNetX MNXR105000.
- Chorismate → Prephenate in the cytosol. Chorismate mutase (EC 5.4.99.5), encoded by AAFOLC_03595. Rhea 13897, 13898; KEGG R01715; MetaNetX MNXR96708, MNXR153200.
- NAD+ + Prephenate → 3-(4-Hydroxyphenyl)pyruvate + CO2 + NADH in the cytosol. Prephenate dehydrogenase (EC 1.3.1.12), encoded by AAFOLC_05150 or AAFOLC_19250. Rhea 13869, 13870; KEGG R01728; MetaNetX MNXR103121, MNXR146103.
- H+ + Prephenate → CO2 + H2O + Phenylpyruvate in the cytosol. Prephenate dehydratase (EC 4.2.1.51, 4.2.1.91), encoded by AAFOLC_03595. Rhea 21648, 21649; KEGG R01373; MetaNetX MNXR126086, MNXR151441.
- H+ + Indolepyruvate ⇌ CO2 + Indole 3 acetaldehyde in the cytosol. Indole 3 pyruvate decarboxylase (EC 4.1.1.43, 4.1.1.74), no gene assigned. Rhea 18017, 18018; KEGG R01974; MetaNetX MNXR100837.
- H2O + Indole 3 acetaldehyde + NADP+ → 2 H+ + Indole 3 acetate + NADPH in the cytosol. Aldehyde dehydrogenase  indole 3 acetaldehyde  NADP (EC 1.2.1.5), encoded by AAFOLC_02270 or AAFOLC_16815 or AAFOLC_20965. MetaNetX MNXR95746.